Pathway: Microbial metabolism in diverse environments - Pseudomonas putida H8234 (part 2 of 3)
KEGG pathway pput01120
Organism: Pseudomonas putida H8234 (Prokaryotes > Bacteria > other Gammaproteobacteria > Pseudomonas)
Genes are placed on KEGG's reference pathway by orthology. The organism may not use every step.

## Further reactions
  Acetyl-CoA <=> Malonyl-CoA. ATP + Acetyl-CoA + HCO3- <=> ADP + Orthophosphate + Malonyl-CoA (R00742, EC 6.4.1.2). Catalysed by acetyl-CoA carboxylase, biotin carboxylase subunit: L483_02920; acetyl-CoA carboxylase carboxyl transferase subunit alpha: L483_05620; acetyl-CoA carboxylase carboxyl transferase subunit beta: L483_07300; acetyl-CoA carboxylase biotin carboxyl carrier protein: L483_02925.
  3-Hydroxypropionyl-CoA <=> Propenoyl-CoA. 3-Hydroxypropionyl-CoA <=> Propenoyl-CoA + H2O (R03045, EC 4.2.1.17). Catalysed by enoyl-CoA hydratase: L483_08885, L483_14115, L483_17245; 3-hydroxyacyl-CoA dehydrogenase / enoyl-CoA hydratase / 3-hydroxybutyryl-CoA epimerase / enoyl-CoA isomerase: fadB.
  2-Hydroxy-2,4-pentadienoate <=> 4-Hydroxy-2-oxopentanoate. 2-Hydroxy-2,4-pentadienoate + H2O <=> 4-Hydroxy-2-oxopentanoate (R02601, EC 4.2.1.80). Catalysed by 2-oxopent-4-enoate/cis-2-oxohex-4-enoate hydratase: L483_14065.
  4-Hydroxy-2-oxopentanoate <=> Pyruvate + Acetaldehyde. Acetaldehyde + Pyruvate <=> 4-Hydroxy-2-oxopentanoate (R00750, EC 4.1.3.39). Catalysed by 4-hydroxy 2-oxovalerate aldolase: L483_06510; 4-hydroxy-2-oxovalerate/4-hydroxy-2-oxohexanoate aldolase: L483_14055.
  Acetaldehyde <=> Acetyl-CoA. Acetaldehyde + CoA + NAD+ <=> Acetyl-CoA + NADH + H+ (R00228, EC 1.2.1.10). Catalysed by acetaldehyde/propanal dehydrogenase: L483_14060.
  2-Hydroxy-cis-hex-2,4-dienoate <=> 4-Hydroxy-2-oxohexanoic acid. 2-Hydroxy-cis-hex-2,4-dienoate + H2O <=> 4-Hydroxy-2-oxohexanoic acid (R05864, EC 4.2.1.132). Catalysed by 2-oxopent-4-enoate/cis-2-oxohex-4-enoate hydratase: L483_14065.
  4-Hydroxy-2-oxohexanoic acid <=> Pyruvate + Propanal. Propanal + Pyruvate <=> 4-Hydroxy-2-oxohexanoic acid (R05298, EC 4.1.3.43). Catalysed by 4-hydroxy-2-oxovalerate/4-hydroxy-2-oxohexanoate aldolase: L483_14055.
  Propanal <=> Propanoyl-CoA. Propanal + NAD+ + CoA <=> Propanoyl-CoA + NADH + H+ (R09097, EC 1.2.1.87). Catalysed by acetaldehyde/propanal dehydrogenase: L483_14060.
  (R)-3-Hydroxybutanoyl-CoA <=> Crotonoyl-CoA. (R)-3-Hydroxybutanoyl-CoA <=> Crotonoyl-CoA + H2O (R03027, EC 4.2.1.55). Catalysed by 3-hydroxybutyryl-CoA dehydratase: L483_24850.
  Oxaloacetate + Acetyl-CoA <=> Citrate. Citrate + CoA <=> Acetyl-CoA + H2O + Oxaloacetate (R00351, EC 2.3.3.1, 2.3.3.5). Catalysed by citrate synthase: gltA (L483_23305); 2-methylcitrate synthase: L483_09435.
  Isocitrate <=> Oxalosuccinate. Isocitrate + NADP+ <=> Oxalosuccinate + NADPH + H+ (R01899, EC 1.1.1.42). Catalysed by isocitrate dehydrogenase: L483_22465, L483_22470.
  Oxalosuccinate <=> 2-Oxoglutarate. Oxalosuccinate <=> 2-Oxoglutarate + CO2 (R00268, EC 1.1.1.42). Catalysed by isocitrate dehydrogenase: L483_22465, L483_22470.
  2-Oxoglutarate <=> L-Glutamate. L-Glutamate + NADP+ + H2O <=> 2-Oxoglutarate + Ammonia + NADPH + H+ (R00248, EC 1.4.1.13, 1.4.1.4). Catalysed by glutamate dehydrogenase (NADP+): L483_03430; glutamate synthase (NADPH) large chain: gltB (L483_30525); glutamate synthase (NADPH) small chain: L483_30520.
  Acetyl phosphate <=> Acetyl-CoA. Acetyl-CoA + Orthophosphate <=> CoA + Acetyl phosphate (R00230, EC 2.3.1.8). Catalysed by phosphate acetyltransferase: L483_03915.
  Acetate <=> Acetyl-CoA. ATP + Acetate + CoA <=> AMP + Diphosphate + Acetyl-CoA (R00235, EC 6.2.1.1). Catalysed by acetyl-CoA synthetase: L483_08865, L483_24510, L483_28065.
  10-Formyltetrahydrofolate <=> 5,10-Methenyltetrahydrofolate. 5,10-Methenyltetrahydrofolate + H2O <=> 10-Formyltetrahydrofolate + H+ (R01655, EC 3.5.4.9). Catalysed by methylenetetrahydrofolate dehydrogenase (NADP+) / methenyltetrahydrofolate cyclohydrolase: L483_09235, L483_16960, L483_19865.
  5,10-Methenyltetrahydrofolate <=> 5,10-Methylenetetrahydrofolate. 5,10-Methylenetetrahydrofolate + NADP+ <=> 5,10-Methenyltetrahydrofolate + NADPH (R01220, EC 1.5.1.5). Catalysed by methylenetetrahydrofolate dehydrogenase (NADP+) / methenyltetrahydrofolate cyclohydrolase: L483_09235, L483_16960, L483_19865.
  5,10-Methylenetetrahydrofolate <=> 5-Methyltetrahydrofolate. 5-Methyltetrahydrofolate + NAD+ <=> 5,10-Methylenetetrahydrofolate + NADH + H+ (R07168, EC 1.5.1.54). Catalysed by methylenetetrahydrofolate reductase (NADH): L483_27685, L483_30035.
  5-Aminopentanal <=> 5-Aminopentanoate. 5-Aminopentanal + NAD+ + H2O <=> 5-Aminopentanoate + NADH + H+ (R12215, EC 1.2.1.19). Catalysed by aminobutyraldehyde dehydrogenase: L483_05275.
  (2R)-3-Sulfolactate <=> 3-Sulfopyruvate. (2R)-3-Sulfolactate + NAD+ <=> 3-Sulfopyruvate + NADH + H+ (R07136, EC 1.1.1.37). Catalysed by malate dehydrogenase: L483_03370.
  5-Carboxymethyl-2-hydroxymuconate <=> 5-Carboxy-2-oxohept-3-enedioate (R04379, EC 5.3.3.10). Catalysed by 5-carboxymethyl-2-hydroxymuconate isomerase: L483_21755.
  L-Ribulose 5-phosphate <=> D-Xylulose 5-phosphate (R05850, EC 5.1.3.4). Catalysed by L-ribulose-5-phosphate 4-epimerase: L483_10115.
  3-Oxopropanoate <=> Acetyl-CoA. 3-Oxopropanoate + CoA + NAD+ <=> Acetyl-CoA + CO2 + NADH + H+ (R00705, EC 1.2.1.18, 1.2.1.27). Catalysed by malonate-semialdehyde dehydrogenase (acetylating) / methylmalonate-semialdehyde dehydrogenase: L483_03120, L483_27860.
  3-Oxopropanoate <=> Acetyl-CoA. 3-Oxopropanoate + CoA + NADP+ <=> Acetyl-CoA + CO2 + NADPH + H+ (R00706, EC 1.2.1.18). Catalysed by malonate-semialdehyde dehydrogenase (acetylating) / methylmalonate-semialdehyde dehydrogenase: L483_03120, L483_27860.
  Oxaloacetate <=> Phosphoenolpyruvate. ATP + Oxaloacetate <=> ADP + Phosphoenolpyruvate + CO2 (R00341, EC 4.1.1.49). Catalysed by phosphoenolpyruvate carboxykinase (ATP): L483_01005.
  (S)-Malate <=> Pyruvate + CO2. (S)-Malate + NADP+ <=> Pyruvate + CO2 + NADPH + H+ (R00216, EC 1.1.1.40). Catalysed by malate dehydrogenase (oxaloacetate-decarboxylating)(NADP+): L483_30570.
  Nitrite <=> Ammonia. Ammonia + 3 NAD+ + 2 H2O <=> Nitrite + 3 NADH + 3 H+ (R00787, EC 1.7.1.15). Catalysed by nitrite reductase (NADH) large subunit: L483_06080; nitrite reductase (NADH) small subunit: L483_06085.
  Thiosulfate <=> Tetrathionate. 2 Thiosulfate + 2 Ferricytochrome c <=> Tetrathionate + 2 Ferrocytochrome c (R00029, EC 1.8.2.2). Catalysed by thiosulfate dehydrogenase: L483_21430.
  Thiosulfate <=> Sulfate. Thiosulfate + 5 H2O + 8 Ferricytochrome c <=> 2 Sulfate + 8 Ferrocytochrome c + 10 H+ (R10151). Catalysed by sulfur-oxidizing protein SoxY: L483_10845.
  Acetaldehyde <=> Acetate. Acetaldehyde + NAD+ + H2O <=> Acetate + NADH + H+ (R00710, EC 1.2.1.3). Catalysed by aldehyde dehydrogenase (NAD+): L483_19360; alcohol / (R,R)-butanediol / aldehyde dehydrogenase: L483_11240.
  Acetate <=> Acetyl-CoA. ATP + Acetate + CoA <=> ADP + Acetyl-CoA + Orthophosphate (R00229, EC 6.2.1.13). Catalysed by acetate---CoA ligase (ADP-forming): L483_19380.
  Acetaldehyde <=> Acetate. Acetaldehyde + NADP+ + H2O <=> Acetate + NADPH + H+ (R00711, EC 1.2.1.-). Catalysed by aldehyde dehydrogenase: L483_02855, L483_10860.
  Glycolate <=> Glyoxylate. Glycolate + NADP+ <=> Glyoxylate + NADPH + H+ (R00465, EC 1.1.1.79). Catalysed by glyoxylate/hydroxypyruvate/2-ketogluconate reductase: L483_27355.
  Glycolate <=> Glyoxylate. Glycolate + Oxygen <=> Glyoxylate + Hydrogen peroxide (R00475, EC 1.1.3.15). Catalysed by glycolate dehydrogenase FAD-linked subunit: L483_19595; glycolate dehydrogenase FAD-binding subunit: glcE (L483_19600); glycolate dehydrogenase iron-sulfur subunit: glcF (L483_19605).
  Glycolate <=> Glyoxylate. Glycolate + Acceptor <=> Glyoxylate + Reduced acceptor (R00476, EC 1.1.99.14). Catalysed by glycolate dehydrogenase FAD-linked subunit: L483_19595; glycolate dehydrogenase FAD-binding subunit: glcE; glycolate dehydrogenase iron-sulfur subunit: glcF.
  Glycolate <=> Glyoxylate. Glycolate + NAD+ <=> Glyoxylate + NADH + H+ (R00717, EC 1.1.1.29). Catalysed by glycerate dehydrogenase: L483_03870.
  Succinate <=> Succinyl-CoA. Succinyl-CoA + Acetate <=> Acetyl-CoA + Succinate (R10343, EC 2.8.3.18). Catalysed by succinyl-CoA:acetate CoA-transferase: L483_00420.
  Fumarate + Acetoacetate <=> 4-Fumarylacetoacetate. Acetoacetate + Fumarate <=> 4-Fumarylacetoacetate + H2O (R01364, EC 3.7.1.2). Catalysed by fumarylacetoacetase: L483_27550.
  (S)-Malate <=> Glyoxylate. (S)-Malate + CoA <=> Acetyl-CoA + H2O + Glyoxylate (R00472, EC 2.3.3.9). Catalysed by malate synthase: L483_01820, L483_19615.
  Pyruvate <=> Phosphoenolpyruvate. ATP + Pyruvate <=> ADP + Phosphoenolpyruvate (R00200, EC 2.7.1.40). Catalysed by pyruvate kinase: L483_23820, L483_26655.
  Phosphonoacetaldehyde <=> Acetaldehyde. Phosphonoacetaldehyde + H2O <=> Acetaldehyde + Orthophosphate (R00747, EC 3.11.1.1). Catalysed by phosphonoacetaldehyde hydrolase: L483_08840.
  Pyruvate <=> Acetyl-CoA. Pyruvate + CoA + NAD+ <=> Acetyl-CoA + CO2 + NADH + H+ (R00209, EC 1.2.1.104). Catalysed by pyruvate dehydrogenase E1 component: aceE (L483_01730), aceE (L483_14420), aceE (L483_16695); dihydrolipoyl dehydrogenase: L483_16705, L483_23270, L483_24365, L483_31975; pyruvate dehydrogenase E2 component (dihydrolipoyllysine-residue acetyltransferase): L483_01725, L483_02895, L483_16700.
  Pyruvate + Succinate semialdehyde <=> 2,4-Dihydroxyhept-2-enedioate. Succinate semialdehyde + Pyruvate <=> 2,4-Dihydroxyhept-2-enedioate (R01647, EC 4.1.2.52). Catalysed by 4-hydroxy-2-oxoheptanedioate aldolase: L483_21295.
  Succinate semialdehyde <=> Succinate. Succinate semialdehyde + NAD+ + H2O <=> Succinate + NADH + H+ (R00713, EC 1.2.1.16, 1.2.1.24). Catalysed by succinate-semialdehyde dehydrogenase / glutarate-semialdehyde dehydrogenase: gabD; succinate-semialdehyde dehydrogenase: L483_17710.
  Succinate semialdehyde <=> Succinate. Succinate semialdehyde + NADP+ + H2O <=> Succinate + NADPH + H+ (R00714, EC 1.2.1.16, 1.2.1.79). Catalysed by succinate-semialdehyde dehydrogenase / glutarate-semialdehyde dehydrogenase: gabD; succinate-semialdehyde dehydrogenase: L483_17710.
  (S)-3-Hydroxybutanoyl-CoA <=> Acetoacetyl-CoA. (S)-3-Hydroxybutanoyl-CoA + NADP+ <=> Acetoacetyl-CoA + NADPH + H+ (R01976, EC 1.1.1.157). Catalysed by 3-hydroxybutyryl-CoA dehydrogenase: L483_17255, L483_19650.
  4-Methylcatechol <=> 3-Methyl-cis,cis-hexadienedioate. 4-Methylcatechol + Oxygen <=> 3-Methyl-cis,cis-hexadienedioate (R05299, EC 1.13.11.1). Catalysed by catechol 1,2-dioxygenase: L483_17635, L483_19275.
  3-Methyl-cis,cis-hexadienedioate <=> 3-Methylmuconolactone (R09229, EC 5.5.1.1). Catalysed by muconate cycloisomerase: L483_19285.
  L-Glutamate <=> L-Glutamine. 2 L-Glutamate + NADP+ <=> L-Glutamine + 2-Oxoglutarate + NADPH + H+ (R00114, EC 1.4.1.13). Catalysed by glutamate synthase (NADPH) large chain: gltB; glutamate synthase (NADPH) small chain: L483_30520.
  L-Glutamate <=> 2-Oxoglutarate. L-Glutamate + NAD+ + H2O <=> 2-Oxoglutarate + Ammonia + NADH + H+ (R00243, EC 1.4.1.2). Catalysed by glutamate dehydrogenase: L483_07645.
  2-Oxoglutarate <=> Succinyl-CoA. 2-Oxoglutarate + CoA + NAD+ <=> Succinyl-CoA + CO2 + NADH + H+ (R08549, EC 1.2.1.105). Catalysed by 2-oxoglutarate dehydrogenase E1 component: L483_23280; dihydrolipoyl dehydrogenase: L483_16705, L483_23270, L483_24365, L483_31975; 2-oxoglutarate dehydrogenase E2 component (dihydrolipoamide succinyltransferase): L483_23275.
  4-Aminobutanoate <=> Succinate semialdehyde. 4-Aminobutanoate + 2-Oxoglutarate <=> Succinate semialdehyde + L-Glutamate (R01648, EC 2.6.1.19). Catalysed by 5-aminovalerate/4-aminobutyrate aminotransferase: L483_00805.
  L-Glutamate <=> L-Glutamyl-tRNA(Glu). tRNA(Glu) + L-Glutamate + ATP <=> L-Glutamyl-tRNA(Glu) + Diphosphate + AMP (R05578, EC 6.1.1.17). Catalysed by glutamyl-tRNA synthetase: L483_07180.
  L-Glutamyl-tRNA(Glu) <=> (S)-4-Amino-5-oxopentanoate. L-Glutamyl-tRNA(Glu) + NADPH + H+ <=> (S)-4-Amino-5-oxopentanoate + tRNA(Glu) + NADP+ (R04109, EC 1.2.1.70). Catalysed by glutamyl-tRNA reductase: L483_03715.
  (S)-4-Amino-5-oxopentanoate <=> 5-Aminolevulinate. 5-Aminolevulinate <=> (S)-4-Amino-5-oxopentanoate (R02272, EC 5.4.3.8). Catalysed by glutamate-1-semialdehyde 2,1-aminomutase: L483_29065.
  5-Aminolevulinate <=> Porphobilinogen. 2 5-Aminolevulinate <=> Porphobilinogen + 2 H2O (R00036, EC 4.2.1.24). Catalysed by porphobilinogen synthase: L483_12750.
  Porphobilinogen <=> Hydroxymethylbilane. 4 Porphobilinogen + H2O <=> Hydroxymethylbilane + 4 Ammonia (R00084, EC 2.5.1.61). Catalysed by hydroxymethylbilane synthase: L483_00625.
  Hydroxymethylbilane <=> Uroporphyrinogen III. Hydroxymethylbilane <=> Uroporphyrinogen III + H2O (R03165, EC 4.2.1.75). Catalysed by uroporphyrinogen-III synthase: L483_00630.
  Uroporphyrinogen III <=> Precorrin 2. 2 S-Adenosyl-L-methionine + Uroporphyrinogen III <=> 2 S-Adenosyl-L-homocysteine + Precorrin 2 (R03194, EC 2.1.1.107). Catalysed by uroporphyrin-III C-methyltransferase / precorrin-2 dehydrogenase / sirohydrochlorin ferrochelatase: L483_22405; uroporphyrin-III C-methyltransferase: L483_00635.
  Precorrin 2 <=> Sirohydrochlorin. Precorrin 2 + NAD+ <=> Sirohydrochlorin + NADH + H+ (R03947, EC 1.3.1.76). Catalysed by uroporphyrin-III C-methyltransferase / precorrin-2 dehydrogenase / sirohydrochlorin ferrochelatase: L483_22405.
  Isocitrate <=> Glyoxylate. Isocitrate <=> Succinate + Glyoxylate (R00479, EC 4.1.3.1). Catalysed by isocitrate/methylisocitrate lyase: L483_22920.
  3-Phospho-D-glycerate <=> 3-Phosphonooxypyruvate. 3-Phospho-D-glycerate + NAD+ <=> 3-Phosphonooxypyruvate + NADH + H+ (R01513, EC 1.1.1.95). Catalysed by D-3-phosphoglycerate dehydrogenase / 2-oxoglutarate reductase: L483_20000, L483_30910.
  D-Glyceraldehyde 3-phosphate <=> 3-Phospho-D-glycerate. D-Glyceraldehyde 3-phosphate + NADP+ + H2O <=> 3-Phospho-D-glycerate + NADPH + H+ (R01058, EC 1.2.1.9). Catalysed by glyceraldehyde-3-phosphate dehydrogenase (NADP+): L483_13415.
  D-Ribose 5-phosphate <=> 5-Phospho-alpha-D-ribose 1-diphosphate. ATP + D-Ribose 5-phosphate <=> AMP + 5-Phospho-alpha-D-ribose 1-diphosphate (R01049, EC 2.7.6.1). Catalysed by ribose-phosphate pyrophosphokinase: L483_03660.
  N6-Hydroxy-L-lysine <=> N6-Acetyl-N6-hydroxy-L-lysine. Acetyl-CoA + N6-Hydroxy-L-lysine <=> CoA + N6-Acetyl-N6-hydroxy-L-lysine (R03168, EC 2.3.1.102). Catalysed by acetyl CoA:N6-hydroxylysine acetyl transferase: L483_23555.
  L-Serine <=> O-Acetyl-L-serine. L-Serine + Acetyl-CoA <=> O-Acetyl-L-serine + CoA (R00586, EC 2.3.1.30). Catalysed by serine O-acetyltransferase: L483_00875, L483_04250, L483_17785, L483_25915.
  Hydrogen sulfide + O-Acetyl-L-serine <=> Acetate + L-Cysteine. O-Acetyl-L-serine + Hydrogen sulfide <=> L-Cysteine + Acetate (R00897, EC 2.5.1.47). Catalysed by cysteine synthase: L483_24950.
  L-Serine <=> 5,10-Methylenetetrahydromethanopterin. L-Serine + 5,6,7,8-Tetrahydromethanopterin <=> 5,10-Methylenetetrahydromethanopterin + Glycine + H2O (R09099, EC 2.1.2.1). Catalysed by glycine hydroxymethyltransferase: glyA.
  2-Phospho-D-glycerate <=> 3-Phospho-D-glycerate (R01518, EC 5.4.2.12). Catalysed by 2,3-bisphosphoglycerate-independent phosphoglycerate mutase: L483_30425.
  6-Phospho-D-gluconate <=> 6-Phospho-2-dehydro-D-gluconate. 6-Phospho-D-gluconate + NAD+ <=> 6-Phospho-2-dehydro-D-gluconate + NADH + H+ (R02032, EC 1.1.1.43). Catalysed by phosphogluconate 2-dehydrogenase: L483_13870.
  6-Phospho-D-gluconate <=> 6-Phospho-2-dehydro-D-gluconate. 6-Phospho-D-gluconate + NADP+ <=> 6-Phospho-2-dehydro-D-gluconate + NADPH + H+ (R02034, EC 1.1.1.43). Catalysed by phosphogluconate 2-dehydrogenase: L483_13870.
  alpha-D-Glucose 6-phosphate <=> beta-D-Fructose 6-phosphate (R02740, EC 5.3.1.9). Catalysed by glucose-6-phosphate isomerase: L483_06590, L483_28060.
  Toluate <=> cis-1,2-Dihydroxy-4-methylcyclohexa-3,5-diene-1-carboxylate. Toluate + Oxygen + NADPH + H+ <=> cis-1,2-Dihydroxy-4-methylcyclohexa-3,5-diene-1-carboxylate + NADP+ (R05291, EC 1.14.12.-). Catalysed by benzoate/toluate 1,2-dioxygenase subunit alpha: L483_17660; benzoate/toluate 1,2-dioxygenase subunit beta: L483_17655; benzoate/toluate 1,2-dioxygenase reductase component: L483_17650.
  cis-1,2-Dihydroxy-4-methylcyclohexa-3,5-diene-1-carboxylate <=> 4-Methylcatechol. cis-1,2-Dihydroxy-4-methylcyclohexa-3,5-diene-1-carboxylate + NADP+ <=> 4-Methylcatechol + CO2 + NADPH + H+ (R05293, EC 1.3.1.67). Catalysed by dihydroxycyclohexadiene carboxylate dehydrogenase: benD.
  Homogentisate <=> 4-Maleylacetoacetate. Homogentisate + Oxygen <=> 4-Maleylacetoacetate (R02519, EC 1.13.11.5). Catalysed by homogentisate 1,2-dioxygenase: L483_27555.
  4-Maleylacetoacetate <=> 4-Fumarylacetoacetate (R03181, EC 5.2.1.2). Catalysed by maleylacetoacetate isomerase: L483_27545.
  4-Hydroxybenzoate <=> Phenol. 4-Hydroxybenzoate <=> Phenol + CO2 (R01238, EC 4.1.1.61). Catalysed by flavin prenyltransferase: L483_02870.
  3,4-Dihydroxybenzoate <=> 3-Carboxy-cis,cis-muconate. 3,4-Dihydroxybenzoate + Oxygen <=> 3-Carboxy-cis,cis-muconate (R01631, EC 1.13.11.3). Catalysed by protocatechuate 3,4-dioxygenase, alpha subunit: L483_27770; protocatechuate 3,4-dioxygenase, beta subunit: L483_27775.
  Formate <=> CO2. Formate + NAD+ <=> H+ + CO2 + NADH (R00519, EC 1.17.1.9). Catalysed by formate dehydrogenase major subunit: L483_02570, L483_02575, L483_08720; formate dehydrogenase iron-sulfur subunit: L483_02580, L483_08715; formate dehydrogenase subunit delta: L483_08725; formate dehydrogenase subunit gamma: L483_02585, L483_08710.
  4-Hydroxybenzoate <=> 3,4-Dihydroxybenzoate. 4-Hydroxybenzoate + Oxygen + NADPH + H+ <=> 3,4-Dihydroxybenzoate + NADP+ + H2O (R01298, EC 1.14.13.2). Catalysed by p-hydroxybenzoate 3-monooxygenase: L483_18535.
  4-Hydroxybenzoate <=> 4-Hydroxybenzoyl-CoA. 4-Hydroxybenzoyl-CoA + H2O <=> 4-Hydroxybenzoate + CoA (R01301, EC 3.1.2.23). Catalysed by 4-hydroxybenzoyl-CoA thioesterase: L483_25335.
  Benzoate <=> (1R,6S)-1,6-Dihydroxycyclohexa-2,4-diene-1-carboxylate. Benzoate + NADPH + H+ + Oxygen <=> (1R,6S)-1,6-Dihydroxycyclohexa-2,4-diene-1-carboxylate + NADP+ (R05622, EC 1.14.12.10). Catalysed by benzoate/toluate 1,2-dioxygenase subunit alpha: L483_17660; benzoate/toluate 1,2-dioxygenase subunit beta: L483_17655; benzoate/toluate 1,2-dioxygenase reductase component: L483_17650.
  Methylamine <=> Formaldehyde. Methylamine + H2O + 2 Amicyanin <=> Formaldehyde + Ammonia + 2 Reduced amicyanin + 2 H+ (R00606, EC 1.4.9.1). Catalysed by quinohemoprotein amine dehydrogenase: L483_18160.
  Formaldehyde <=> Formate. Formaldehyde + NAD+ + H2O <=> Formate + NADH + H+ (R00604, EC 1.2.1.46). Catalysed by glutathione-independent formaldehyde dehydrogenase: L483_01670, L483_11695, L483_16825.
  S-(Hydroxymethyl)glutathione <=> S-Formylglutathione. S-(Hydroxymethyl)glutathione + NAD+ <=> S-Formylglutathione + NADH + H+ (R06983, EC 1.1.1.284). Catalysed by S-(hydroxymethyl)glutathione dehydrogenase / alcohol dehydrogenase: L483_05660, L483_14650.
  S-Formylglutathione <=> Formate. S-Formylglutathione + H2O <=> Formate + Glutathione (R00527, EC 3.1.2.12). Catalysed by S-formylglutathione hydrolase: L483_05665.
  Methylamine <=> N-Methyl-L-glutamate. Methylamine + L-Glutamate <=> Ammonia + N-Methyl-L-glutamate (R01586, EC 2.1.1.21). Catalysed by methylamine---glutamate N-methyltransferase subunit A: L483_16940, L483_19185; methylamine---glutamate N-methyltransferase subunit B: L483_16935, L483_19180; methylamine---glutamate N-methyltransferase subunit C: L483_16930, L483_19175.
  4-Cresol <=> 4-Hydroxybenzaldehyde. 4-Cresol + 4 Oxidized azurin + H2O <=> 4-Hydroxybenzaldehyde + 4 Reduced azurin + 4 H+ (R02675, EC 1.17.9.1). Catalysed by 4-cresol dehydrogenase (hydroxylating) flavoprotein subunit: L483_22020; 4-cresol dehydrogenase (hydroxylating) cytochrome subunit: L483_22010.
  4-Hydroxybenzaldehyde <=> 4-Hydroxybenzoate. 4-Hydroxybenzaldehyde + NADP+ + H2O <=> 4-Hydroxybenzoate + NADPH + H+ (R01294, EC 1.2.1.96). Catalysed by 4-hydroxybenzaldehyde dehydrogenase (NADP+): L483_22005.
  D-Gluconic acid <=> 6-Phospho-D-gluconate. ATP + D-Gluconic acid <=> ADP + 6-Phospho-D-gluconate (R01737, EC 2.7.1.12). Catalysed by gluconokinase: L483_13575.
  D-Gluconic acid <=> 2-Keto-D-gluconic acid. D-Gluconic acid + NADP+ <=> 2-Keto-D-gluconic acid + NADPH + H+ (R01739, EC 1.1.1.215). Catalysed by glyoxylate/hydroxypyruvate/2-ketogluconate reductase: L483_27355.
  2-Keto-D-gluconic acid <=> 6-Phospho-2-dehydro-D-gluconate. ATP + 2-Keto-D-gluconic acid <=> ADP + 6-Phospho-2-dehydro-D-gluconate (R02658, EC 2.7.1.13). Catalysed by dehydrogluconokinase: L483_13860.
  D-Gluconic acid <=> 2-Keto-D-gluconic acid. D-Gluconic acid + FAD <=> 2-Keto-D-gluconic acid + FADH2 (R01741, EC 1.1.99.3). Catalysed by gluconate 2-dehydrogenase alpha chain: L483_11465, L483_13840; gluconate 2-dehydrogenase gamma chain: L483_11460, L483_13835; gluconate 2-dehydrogenase (acceptor) , cytochrome c subunit: L483_13845, L483_18970.
  L-Aspartate 4-semialdehyde <=> (2S,4S)-4-Hydroxy-2,3,4,5-tetrahydrodipicolinate. L-Aspartate 4-semialdehyde + Pyruvate <=> (2S,4S)-4-Hydroxy-2,3,4,5-tetrahydrodipicolinate + H2O (R10147, EC 4.3.3.7). Catalysed by 4-hydroxy-tetrahydrodipicolinate synthase: L483_07510, L483_10570, L483_25235.
  3-Hydroxypimeloyl-CoA <=> 3-Oxopimeloyl-CoA. 3-Hydroxypimeloyl-CoA + NAD+ <=> 3-Oxopimeloyl-CoA + NADH + H+ (R05305, EC 1.1.1.35). Catalysed by 3-hydroxyacyl-CoA dehydrogenase / enoyl-CoA hydratase / 3-hydroxybutyryl-CoA epimerase / enoyl-CoA isomerase: fadB.
  3-Oxopimeloyl-CoA <=> Glutaryl-CoA. 3-Oxopimeloyl-CoA + CoA <=> Glutaryl-CoA + Acetyl-CoA (R05586, EC 2.3.1.16). Catalysed by acetyl-CoA acyltransferase: L483_09035, L483_14270, L483_14290, fadA.
  Xanthine <=> Urate. Xanthine + NAD+ + H2O <=> Urate + NADH + H+ (R02103, EC 1.17.1.4). Catalysed by xanthine dehydrogenase YagR molybdenum-binding subunit: L483_11125, L483_11655; xanthine dehydrogenase YagS FAD-binding subunit: L483_11130, L483_11660; xanthine dehydrogenase small subunit: L483_23705; xanthine dehydrogenase large subunit: L483_23710; xanthine dehydrogenase YagT iron-sulfur-binding subunit: L483_11135, L483_11665.
  5-Hydroxyisourate <=> 5-Hydroxy-2-oxo-4-ureido-2,5-dihydro-1H-imidazole-5-carboxylate. 5-Hydroxyisourate + H2O <=> 5-Hydroxy-2-oxo-4-ureido-2,5-dihydro-1H-imidazole-5-carboxylate (R06601, EC 3.5.2.17). Catalysed by 5-hydroxyisourate hydrolase: L483_23740.
  (S)-Allantoin <=> Allantoate. (S)-Allantoin + H2O <=> Allantoate (R02425, EC 3.5.2.5). Catalysed by allantoinase: L483_23745.
  Urea <=> HCO3- + Ammonia. Urea + 2 H2O <=> HCO3- + 2 Ammonia (R13420, EC 3.5.1.5). Catalysed by urease subunit alpha: ureC (L483_12140); urease subunit beta: ureB (L483_12135); urease subunit gamma: ureA (L483_12130).
  Ammonia <=> L-Glutamine. ATP + L-Glutamate + Ammonia <=> ADP + Orthophosphate + L-Glutamine (R00253, EC 6.3.1.2). Catalysed by glutamine synthetase: L483_08645, L483_16945, L483_17725, L483_19190, L483_24340, L483_24825, glnA (L483_30385), L483_31085, L483_31090, L483_31635.
  (S)-Ureidoglycine <=> (S)-Ureidoglycolate. (S)-Ureidoglycine + H2O <=> (S)-Ureidoglycolate + Ammonia (R05554, EC 3.5.3.26). Catalysed by (S)-ureidoglycine aminohydrolase: L483_18490.
  (S)-Allantoin <=> (R)(-)-Allantoin (R03925, EC 5.1.99.3). Catalysed by allantoin racemase: L483_23865.
  Acrylic acid <=> Acrylamide. Acrylic acid + Ammonia <=> Acrylamide + H2O (R05551, EC 3.5.1.4). Catalysed by amidase: L483_12885, L483_14085, L483_17940.
  3'-Phosphoadenylyl sulfate <=> Adenylyl sulfate. 3'-Phosphoadenylyl sulfate + H2O <=> Adenylyl sulfate + Orthophosphate (R00508, EC 3.1.3.7). Catalysed by 3'(2'), 5'-bisphosphate nucleotidase: L483_01045.
  O-Succinyl-L-homoserine + Hydrogen sulfide <=> L-Homocysteine + Succinate (R01288, EC 2.5.1.-). Catalysed by O-succinylhomoserine sulfhydrylase: L483_07325.
  Hydrogen sulfide <=> Polysulfide. n Hydrogen sulfide + n Quinone <=> Polysulfide + n Hydroquinone (R10152, EC 1.8.5.4). Catalysed by sulfide:quinone oxidoreductase: L483_32320.
  3-Oxoadipate <=> 3-Oxoadipyl-CoA. Succinyl-CoA + 3-Oxoadipate <=> Succinate + 3-Oxoadipyl-CoA (R02990, EC 2.8.3.6). Catalysed by 3-oxoadipate CoA-transferase, alpha subunit: L483_21830; 3-oxoadipate CoA-transferase, beta subunit: L483_21835.
  Thiosulfate <=> Sulfite. Thiosulfate + Cyanide ion <=> Sulfite + Thiocyanate (R01931, EC 2.8.1.1). Catalysed by thiosulfate/3-mercaptopyruvate sulfurtransferase: L483_29685, L483_30735; thiosulfate sulfurtransferase: glpE (L483_02030).
  Parapyruvate <=> Pyruvate. Parapyruvate <=> 2 Pyruvate (R00008, EC 4.1.3.17). Catalysed by 4-hydroxy-4-methyl-2-oxoglutarate aldolase: L483_20175, L483_21305.
  Carbamoyl phosphate <=> Ammonia + CO2. ATP + Ammonia + HCO3- <=> ADP + Carbamoyl phosphate + H2O (R00150, EC 2.7.2.2). Catalysed by carbamate kinase: L483_04845.
  D-Glucose 1-phosphate <=> UDP-glucose. UTP + D-Glucose 1-phosphate <=> Diphosphate + UDP-glucose (R00289, EC 2.7.7.9). Catalysed by UTP--glucose-1-phosphate uridylyltransferase: L483_21425.
  UDP-glucose <=> UDP-glucuronate. UDP-glucose + H2O + 2 NAD+ <=> UDP-glucuronate + 2 NADH + 2 H+ (R00286, EC 1.1.1.22). Catalysed by UDPglucose 6-dehydrogenase: L483_12855.
  4-Carboxy-4-hydroxy-2-oxoadipate <=> Pyruvate + Oxaloacetate. 4-Carboxy-4-hydroxy-2-oxoadipate <=> Oxaloacetate + Pyruvate (R00350, EC 4.1.3.17). Catalysed by 4-hydroxy-4-methyl-2-oxoglutarate aldolase: L483_20175, L483_21305.
  O-Phospho-L-serine <=> L-Serine. O-Phospho-L-serine + H2O <=> L-Serine + Orthophosphate (R00582, EC 3.1.3.3). Catalysed by phosphoserine phosphatase: L483_29695.
  (R)-Lactate <=> Pyruvate. (R)-Lactate + NAD+ <=> Pyruvate + NADH + H+ (R00704, EC 1.1.1.28). Catalysed by D-lactate dehydrogenase: L483_05820.
  Ethanol <=> Acetaldehyde. Ethanol + NADP+ <=> Acetaldehyde + NADPH + H+ (R00746, EC 1.1.1.2). Catalysed by alcohol dehydrogenase (NADP+): L483_09925.
  Ethanol <=> Acetaldehyde. Ethanol + NAD+ <=> Acetaldehyde + NADH + H+ (R00754, EC 1.1.1.1). Catalysed by S-(hydroxymethyl)glutathione dehydrogenase / alcohol dehydrogenase: L483_05660, L483_14650; alcohol dehydrogenase, propanol-preferring: adhP (L483_21520); alcohol / (R,R)-butanediol / aldehyde dehydrogenase: L483_11240.
